methanogenesis from acetate in Blautia obeum ATCC 29174
Subsystem of Generated by homology with MetaCyc database (JunGeng/Microbiota-D3), a genome-scale metabolic model of Blautia obeum ATCC 29174. It holds 3 reactions and 4 genes.

1. acetate kinase, EC 2.7.2.1
   acetate + ATP <=> acetyl phosphate + ADP  (system)
   Genes: NQ503_RS10240 [WP_005425411.1]

2. phosphate acetyltransferase;phosphotransacetylase, EC 2.3.1.8
   acetyl-CoA + phosphate <=> acetyl phosphate + CoA  (system)
   Genes: pta [WP_022389420.1] or WP_044926184.1

3. CO-methylating acetyl-CoA synthase;acetyl-CoA decarbonylase, EC 2.3.1.169
   acetyl-CoA + Co(I)FeSP + H+ <=> carbon monoxide + CoA + CH3-Co(III)FeSP  (system)
   Genes: acsB [WP_005425374.1] or acsB [WP_044925744.1]

Genes: NQ503_RS10240, acsB, pta, WP_044926184.1